One subsystem of AGORA2 Pseudomonas stutzeri ATCC 14405 CCUG 16156, a genome-scale metabolic model of Pseudomonas stutzeri ATCC 14405 CCUG 16156, version 2.01: 13 reactions and 14 genes.
Reactions are grouped by the subsystem they have in other AGORA2 strains.

reaction | equation | compartment | EC | gene rule | PMID
4-amino-5-hydroxymethyl-2-methylpyrimidine synthetase | 5-amino-1-(5-phospho-D-ribosyl)imidazole + H2O -> 4-Amino-5-hydroxymethyl-2-methylpyrimidine + glycolaldehyde + 0.5 O2 + phosphate | cytoplasm | - | PSTZOBELL_RS18170 | -
hydroxymethylpyrimidine kinase (ATP) | 4-Amino-5-hydroxymethyl-2-methylpyrimidine + ATP -> 4-Amino-2-methyl-5-phosphomethylpyrimidine + ADP + H+ | cytoplasm | 2.7.1.49 | PSTZOBELL_RS17865 | -
phosphomethylpyrimidine kinase | 4-Amino-2-methyl-5-phosphomethylpyrimidine + ATP -> 2-Methyl-4-amino-5-hydroxymethylpyrimidine diphosphate + ADP | cytoplasm | 2.7.4.7 | 32042.3.3592_18.peg | -
thiamine-phosphate diphosphorylase | 2-Methyl-4-amino-5-hydroxymethylpyrimidine diphosphate + 4-Methyl-5-(2-phosphoethyl)-thiazole + H+ -> Diphosphate + Thiamin monophosphate | cytoplasm | 2.5.1.3 | PSTZOBELL_RS17870 | -
thiamine-phosphate kinase | ATP + Thiamin monophosphate -> ADP + Thiamine diphosphate | cytoplasm | 2.7.4.16 | PSTZOBELL_RS06000 | -
Thiamine-phosphate diphosphorylase | 2-Methyl-4-amino-5-hydroxymethylpyrimidine diphosphate + 4-Methyl-5-[2-(phosphonooxy)ethyl]-1,3-thiazole-2-carboxylate + 2 H+ <-> CO2 + Diphosphate + Thiamin monophosphate | cytoplasm | - | 32042.3.3593_5.peg | -
4-amino-2-methyl-5-phosphomethylpyrimidine synthetase | 5-amino-1-(5-phospho-D-ribosyl)imidazole + H2O + NAD+ -> 4-Amino-2-methyl-5-phosphomethylpyrimidine + 2 Formate + 3 H+ + NADH | cytoplasm | - | - | -
4-amino-2-methyl-5-phosphomethylpyrimidine synthetase | 5-amino-1-(5-phospho-D-ribosyl)imidazole + S-Adenosyl-L-methionine -> 4-Amino-2-methyl-5-phosphomethylpyrimidine + carbon monoxide + 5-Deoxyadenosine + Formate + 2 H+ + L-methionine | cytoplasm | - | 32042.3.3655_16.peg | -
Glycine oxidase | Glycine + O2 -> Hydrogen peroxide + Iminoglycine | cytoplasm | 1.4.3.19 | 32042.3.1070.peg | -
Thiazole synthase | 1-deoxy-D-xylulose 5-phosphate + Iminoglycine + Thiocarboxy-[ThiS protein] <-> 2-[(2R,5Z)-2-Carboxy-4-methylthiazol-5(2H)-ylidene]ethyl phosphate + 2 H2O + H+ + [ThiS protein] | cytoplasm | - | 32042.3.1892.peg | -
Glycine oxidase | Glycine + H2O + O2 -> glyoxylate + Hydrogen peroxide + Ammonium | cytoplasm | 1.4.3.19, 1.4.3.3 | PSTZOBELL_RS05390 | -
tRNA uracil 4-sulfurtransferase | Adenylyl-[ThiS protein] + S-sulfanylcysteine-[IscS protein] + NADPH <-> AMP + HS-[IscS protein] + NADP+ + Thiocarboxy-[ThiS protein] | cytoplasm | - | 32042.3.741_21.peg | -
thiazole phosphate synthesis | ATP + L-cysteine + 1-deoxy-D-xylulose 5-phosphate + L-tyrosine -> 4-Hydroxy-benzyl alcohol + 4-Methyl-5-(2-phosphoethyl)-thiazole + L-alanine + AMP + CO2 + H2O + H+ + Diphosphate | cytoplasm | - | unknown genes and PSTZOBELL_RS12720 and PSTZOBELL_RS09450 and PSTZOBELL_RS09455 and unknown gene | -

Subsystem: Thiamine metabolism